PYR-TO-BUT-NADPH in an organism or community that the file does not name
Subsystem of GCA_900447045.1 (dienerlab/2026_strain_course), a genome-scale metabolic model of an organism or community that the file does not name. It holds 3 reactions and 2 genes.

1. (S)-3-Hydroxybutanoyl-CoA:NADP+ oxidoreductase, EC 1.1.1.157
   H+ + NADPH + Acetoacetyl-CoA => NADP + (S)-3-Hydroxybutyryl-CoA  (cytosol)
   Genes: UAWH01000014_1_138

2. (S)-3-Hydroxybutanoyl-CoA:NADP+ oxidoreductase, EC 1.1.1.157
   2 H+ + NADPH + Acetoacetyl-CoA => NADP + 3-Hydroxybutanoyl-CoA  (cytosol)
   Genes: UAWH01000014_1_138 or UAWH01000014_1_149

3. (S)-3-hydroxyacyl-CoA:NAD+ oxidoreductase, EC 1.1.1.35
   H+ + NADH + 3-Oxoadipyl-CoA => NAD + (3S)-3-Hydroxyadipyl-CoA  (cytosol)
   Genes: UAWH01000014_1_138

Genes: UAWH01000014_1_138, UAWH01000014_1_149